Phospholipid Biosynthesis CL(16:1(9Z)/15:0cycw5/16:1(9Z)/14:0) (SMP0121775, PW123083)

Organism: Pseudomonas aeruginosa
Category: Metabolite Pathway / Metabolic
Propagated by homology from SMP0001465

Summary
Phospholipids are membrane components in P. aeruginosa. All phospholipids contain sn-glycerol-3-phosphate esterified with fatty acids at the sn-1 and sn-2 positions. The reaction starts from a glycerone phosphate (dihydroxyacetone phosphate) produced in glycolysis. The glycerone phosphate is transformed into an sn-glycerol 3-phosphate (glycerol 3 phosphate) by NADPH-driven glycerol-3-phosphate dehydrogenase. sn-Glycerol 3-phosphate is transformed to a 1-acyl-sn-glycerol 3-phosphate (lysophosphatidic acid). This can be achieved by an sn-glycerol-3-phosphate acyltransferase that interacts either with a long-chain acyl-CoA or with an acyl-[acp]. The 1-acyl-sn-glycerol 3-phosphate is transformed into a 1,2-diacyl-sn-glycerol 3-phosphate (phosphatidic acid) through a 1-acylglycerol-3-phosphate O-acyltransferase. This compound is then converted into a CPD-diacylglycerol through a CTP phosphatidate cytididyltransferase. CPD-diacylglycerol can be transformed either into an L-1-phosphatidylserine or an L-1-phosphatidylglycerol-phosphate through a phosphatidylserine synthase or a phosphatidylglycerophosphate synthase, respectively. The L-1-phosphatidylserine transforms into L-1-phosphatidylethanolamine through a phosphatidylserine decarboxylase. On the other hand, L-1-phosphatidylglycerol-phosphate gets transformed into an L-1-phosphatidyl-glycerol through a phosphatidylglycerophosphatase. These 2 products combine to produce a cardiolipin and an ethanolamine. The L-1 phosphatidyl-glycerol can also interact with cardiolipin synthase resulting in a glycerol and a cardiolipin.

Proteins
Cardiolipin synthase A (clsA, B7V5T6); acyl-[acp]; Phosphatidylserine decarboxylase proenzyme (psd, A6VD70); Glycerol-3-phosphate acyltransferase (plsB, B7V2U0)

Metabolites
9,10-Methylenetetradecanoyl-CoA; CDP-DG(16:1(9Z)/14:0); CDP-DG(16:1(9Z)/15:0cycw5); CL(16:1(9Z)/15:0cycw5/16:1(9Z)/14:0); Carbon dioxide; Coenzyme A; Cytidine monophosphate; Cytidine triphosphate; Dihydroxyacetone phosphate; Ethanolamine; Glycerol; Glycerol 3-phosphate; Hydrogen Ion; L-Serine; LPA(16:1(9Z)/0:0); NADP; NADPH; PA(16:1(9Z)/15:0cycw5); PE(16:1(9Z)/15:0cycw5); PG(16:1(9Z)/14:0); PG(16:1(9Z)/15:0cycw5); PGP(16:1(9Z)/14:0); PS(16:1(9Z)/15:0cycw5); Palmitoleyl-CoA; Phosphate; Pyrophosphate; Water; a holo-[acyl-carrier protein]

Reactions and transport
1. Dihydroxyacetone phosphate + Hydrogen Ion + NADPH => NADP + Glycerol 3-phosphate; catalysed by glycerol-3-phosphate dehydrogenase (aerobic); EC 1.1.1.94
2. CDP-DG(16:1(9Z)/14:0) + Glycerol 3-phosphate => Cytidine monophosphate + PGP(16:1(9Z)/14:0) + Hydrogen Ion; EC 2.7.8.5
3. PGP(16:1(9Z)/14:0) + Water => PG(16:1(9Z)/14:0) + Phosphate; catalysed by phosphatidylglycerophosphatase
4. PG(16:1(9Z)/15:0cycw5) + PG(16:1(9Z)/14:0) => Glycerol + CL(16:1(9Z)/15:0cycw5/16:1(9Z)/14:0); catalysed by cardiolipin synthase (clsA); EC 2.7.8.-
5. Palmitoleyl-CoA + Glycerol 3-phosphate => Coenzyme A + LPA(16:1(9Z)/0:0); catalysed by Glycerol-3-phosphate acyltransferase (plsB)
6. LPA(16:1(9Z)/0:0) + acyl-[acp] => a holo-[acyl-carrier protein] + PA(16:1(9Z)/15:0cycw5); EC 2.3.1.51
7. Cytidine triphosphate + Hydrogen Ion + PA(16:1(9Z)/15:0cycw5) => Pyrophosphate + CDP-DG(16:1(9Z)/15:0cycw5)
8. L-Serine + CDP-DG(16:1(9Z)/15:0cycw5) => Cytidine monophosphate + Hydrogen Ion + PS(16:1(9Z)/15:0cycw5)
9. Hydrogen Ion + PS(16:1(9Z)/15:0cycw5) => Carbon dioxide + PE(16:1(9Z)/15:0cycw5); catalysed by Phosphatidylserine decarboxylase proenzyme (psd)
10. PG(16:1(9Z)/14:0) + PE(16:1(9Z)/15:0cycw5) => Ethanolamine + CL(16:1(9Z)/15:0cycw5/16:1(9Z)/14:0)
11. LPA(16:1(9Z)/0:0) + 9,10-Methylenetetradecanoyl-CoA => Coenzyme A + PA(16:1(9Z)/15:0cycw5)
12. acyl-[acp] + Glycerol 3-phosphate => a holo-[acyl-carrier protein] + LPA(16:1(9Z)/0:0); catalysed by Glycerol-3-phosphate acyltransferase (plsB); EC 2.3.1.15

Linked pathways
Glycolysis and Pyruvate Dehydrogenase (SMP0000807) via Dihydroxyacetone phosphate

References
PMID 17038190, PMID 28767643, PMID 8654980, PMID 10984043, PMID 19047519